A KEGG organism pathway
Organism: Vreelandella neptunia MSP3 (Prokaryotes > Bacteria > other Gammaproteobacteria > Vreelandella)
Projected from a reference pathway through KEGG orthologs, so not all of it need apply to this organism.
Only part of this genome's gene assignments is listed here.

Reaction sequence 1 (genes listed for only part of it)
1) Palmitoyl-CoA => trans-Hexadec-2-enoyl-CoA. Reaction R01279.
2) trans-Hexadec-2-enoyl-CoA <=> (S)-3-Hydroxyhexadecanoyl-CoA. (S)-3-Hydroxyhexadecanoyl-CoA <=> trans-Hexadec-2-enoyl-CoA + H2O (R04738, EC 4.2.1.17). Catalysed by 3-hydroxyacyl-CoA dehydrogenase / enoyl-CoA hydratase / 3-hydroxybutyryl-CoA epimerase / enoyl-CoA isomerase: fadB (QEN58_11805).
3) (S)-3-Hydroxyhexadecanoyl-CoA <=> 3-Oxopalmitoyl-CoA. (S)-3-Hydroxyhexadecanoyl-CoA + NAD+ <=> 3-Oxopalmitoyl-CoA + NADH + H+ (R04737, EC 1.1.1.35). Catalysed by 3-hydroxyacyl-CoA dehydrogenase / enoyl-CoA hydratase / 3-hydroxybutyryl-CoA epimerase / enoyl-CoA isomerase: fadB.
4) 3-Oxopalmitoyl-CoA <=> Tetradecanoyl-CoA + Acetyl-CoA. Tetradecanoyl-CoA + Acetyl-CoA <=> CoA + 3-Oxopalmitoyl-CoA (R03991, EC 2.3.1.16). Catalysed by acetyl-CoA acyltransferase: fadA (QEN58_11800).
5) Tetradecanoyl-CoA => trans-Tetradec-2-enoyl-CoA. Reaction R03990.
6) trans-Tetradec-2-enoyl-CoA <=> (S)-3-Hydroxytetradecanoyl-CoA. (S)-3-Hydroxytetradecanoyl-CoA <=> trans-Tetradec-2-enoyl-CoA + H2O (R04740, EC 4.2.1.17). Catalysed by 3-hydroxyacyl-CoA dehydrogenase / enoyl-CoA hydratase / 3-hydroxybutyryl-CoA epimerase / enoyl-CoA isomerase: fadB.
7) (S)-3-Hydroxytetradecanoyl-CoA <=> 3-Oxotetradecanoyl-CoA. (S)-3-Hydroxytetradecanoyl-CoA + NAD+ <=> 3-Oxotetradecanoyl-CoA + NADH (R04739, EC 1.1.1.35). Catalysed by 3-hydroxyacyl-CoA dehydrogenase / enoyl-CoA hydratase / 3-hydroxybutyryl-CoA epimerase / enoyl-CoA isomerase: fadB.
8) 3-Oxotetradecanoyl-CoA <=> Lauroyl-CoA + Acetyl-CoA. Lauroyl-CoA + Acetyl-CoA <=> CoA + 3-Oxotetradecanoyl-CoA (R03858, EC 2.3.1.16). Catalysed by acetyl-CoA acyltransferase: fadA.
9) Lauroyl-CoA => 2-trans-Dodecenoyl-CoA. Reaction R03857.
10) 2-trans-Dodecenoyl-CoA <=> (S)-3-Hydroxydodecanoyl-CoA. (S)-3-Hydroxydodecanoyl-CoA <=> 2-trans-Dodecenoyl-CoA + H2O (R04170, EC 4.2.1.17). Catalysed by 3-hydroxyacyl-CoA dehydrogenase / enoyl-CoA hydratase / 3-hydroxybutyryl-CoA epimerase / enoyl-CoA isomerase: fadB.
11) (S)-3-Hydroxydodecanoyl-CoA <=> 3-Oxododecanoyl-CoA. (S)-3-Hydroxydodecanoyl-CoA + NAD+ <=> 3-Oxododecanoyl-CoA + NADH + H+ (R04741, EC 1.1.1.35). Catalysed by 3-hydroxyacyl-CoA dehydrogenase / enoyl-CoA hydratase / 3-hydroxybutyryl-CoA epimerase / enoyl-CoA isomerase: fadB.
12) 3-Oxododecanoyl-CoA <=> Decanoyl-CoA + Acetyl-CoA. Decanoyl-CoA + Acetyl-CoA <=> CoA + 3-Oxododecanoyl-CoA (R04742, EC 2.3.1.16). Catalysed by acetyl-CoA acyltransferase: fadA.
13) Decanoyl-CoA => trans-Dec-2-enoyl-CoA. Reaction R04754.
14) trans-Dec-2-enoyl-CoA <=> (S)-Hydroxydecanoyl-CoA. (S)-Hydroxydecanoyl-CoA <=> trans-Dec-2-enoyl-CoA + H2O (R04744, EC 4.2.1.17). Catalysed by 3-hydroxyacyl-CoA dehydrogenase / enoyl-CoA hydratase / 3-hydroxybutyryl-CoA epimerase / enoyl-CoA isomerase: fadB.
15) (S)-Hydroxydecanoyl-CoA <=> 3-Oxodecanoyl-CoA. Reaction R04743.
16) 3-Oxodecanoyl-CoA <=> Octanoyl-CoA + Acetyl-CoA. Octanoyl-CoA + Acetyl-CoA <=> CoA + 3-Oxodecanoyl-CoA (R03778, EC 2.3.1.16). Catalysed by acetyl-CoA acyltransferase: fadA.
17) Octanoyl-CoA => trans-Oct-2-enoyl-CoA. Reaction R03777.
18) trans-Oct-2-enoyl-CoA <=> (S)-3-Hydroxyoctanoyl-CoA. (S)-3-Hydroxyoctanoyl-CoA <=> trans-Oct-2-enoyl-CoA + H2O (R04746, EC 4.2.1.17). Catalysed by 3-hydroxyacyl-CoA dehydrogenase / enoyl-CoA hydratase / 3-hydroxybutyryl-CoA epimerase / enoyl-CoA isomerase: fadB.
19) (S)-3-Hydroxyoctanoyl-CoA <=> 3-Oxooctanoyl-CoA. (S)-3-Hydroxyoctanoyl-CoA + NAD+ <=> 3-Oxooctanoyl-CoA + NADH + H+ (R04745, EC 1.1.1.35). Catalysed by 3-hydroxyacyl-CoA dehydrogenase / enoyl-CoA hydratase / 3-hydroxybutyryl-CoA epimerase / enoyl-CoA isomerase: fadB.
20) 3-Oxooctanoyl-CoA <=> Hexanoyl-CoA + Acetyl-CoA. Hexanoyl-CoA + Acetyl-CoA <=> CoA + 3-Oxooctanoyl-CoA (R04747, EC 2.3.1.16). Catalysed by acetyl-CoA acyltransferase: fadA.
21) Hexanoyl-CoA => trans-Hex-2-enoyl-CoA. Reaction R04751.
22) trans-Hex-2-enoyl-CoA <=> (S)-Hydroxyhexanoyl-CoA. (S)-Hydroxyhexanoyl-CoA <=> trans-Hex-2-enoyl-CoA + H2O (R04749, EC 4.2.1.17). Catalysed by 3-hydroxyacyl-CoA dehydrogenase / enoyl-CoA hydratase / 3-hydroxybutyryl-CoA epimerase / enoyl-CoA isomerase: fadB.
23) (S)-Hydroxyhexanoyl-CoA <=> 3-Oxohexanoyl-CoA. (S)-Hydroxyhexanoyl-CoA + NAD+ <=> 3-Oxohexanoyl-CoA + NADH + H+ (R04748, EC 1.1.1.35). Catalysed by 3-hydroxyacyl-CoA dehydrogenase / enoyl-CoA hydratase / 3-hydroxybutyryl-CoA epimerase / enoyl-CoA isomerase: fadB.
24) 3-Oxohexanoyl-CoA <=> Butanoyl-CoA + Acetyl-CoA. Acetyl-CoA + Butanoyl-CoA <=> CoA + 3-Oxohexanoyl-CoA (R01177, EC 2.3.1.16, 2.3.1.9). Catalysed by acetyl-CoA C-acetyltransferase: QEN58_01605, QEN58_11955; acetyl-CoA acyltransferase: fadA.
25) Butanoyl-CoA => Crotonoyl-CoA. Reaction R01175.
26) Crotonoyl-CoA <=> (S)-3-Hydroxybutanoyl-CoA. (S)-3-Hydroxybutanoyl-CoA <=> Crotonoyl-CoA + H2O (R03026, EC 4.2.1.17). Catalysed by 3-hydroxyacyl-CoA dehydrogenase / enoyl-CoA hydratase / 3-hydroxybutyryl-CoA epimerase / enoyl-CoA isomerase: fadB.
27) (S)-3-Hydroxybutanoyl-CoA <=> Acetoacetyl-CoA. (S)-3-Hydroxybutanoyl-CoA + NAD+ <=> Acetoacetyl-CoA + NADH + H+ (R01975, EC 1.1.1.35). Catalysed by 3-hydroxyacyl-CoA dehydrogenase / enoyl-CoA hydratase / 3-hydroxybutyryl-CoA epimerase / enoyl-CoA isomerase: fadB.
28) Acetoacetyl-CoA <=> Acetyl-CoA. 2 Acetyl-CoA <=> CoA + Acetoacetyl-CoA (R00238, EC 2.3.1.16, 2.3.1.9). Catalysed by acetyl-CoA C-acetyltransferase: QEN58_01605, QEN58_11955; acetyl-CoA acyltransferase: fadA.

Further reactions
- Hexadecanoic acid <=> Palmitoyl-CoA. ATP + Hexadecanoic acid + CoA <=> AMP + Palmitoyl-CoA + Diphosphate (R01280, EC 6.2.1.3). Catalysed by long-chain-fatty-acid---CoA ligase: QEN58_12040.
- (S)-3-Hydroxybutanoyl-CoA <=> (R)-3-Hydroxybutanoyl-CoA (R03276, EC 5.1.2.3). Catalysed by 3-hydroxyacyl-CoA dehydrogenase / enoyl-CoA hydratase / 3-hydroxybutyryl-CoA epimerase / enoyl-CoA isomerase: fadB.
- Glutaryl-CoA => Crotonoyl-CoA. Glutaryl-CoA + FAD <=> FADH2 + Crotonoyl-CoA + CO2 (R02487, EC 1.3.8.6). Catalysed by glutaryl-CoA dehydrogenase: QEN58_03315.
- cis,cis-3,6-Dodecadienoyl-CoA <=> trans,cis-Lauro-2,6-dienoyl-CoA (R04756, EC 5.3.3.8). Catalysed by 3-hydroxyacyl-CoA dehydrogenase / enoyl-CoA hydratase / 3-hydroxybutyryl-CoA epimerase / enoyl-CoA isomerase: fadB.
- Primary alcohol <=> Aldehyde. Primary alcohol + NAD+ <=> Aldehyde + NADH + H+ (R00623, EC 1.1.1.1). Catalysed by alcohol dehydrogenase: QEN58_19090; S-(hydroxymethyl)glutathione dehydrogenase / alcohol dehydrogenase: QEN58_14425; alcohol dehydrogenase, propanol-preferring: QEN58_08260, adhP (QEN58_14880).
- Aldehyde <=> Fatty acid. Aldehyde + NAD+ + H2O <=> Fatty acid + NADH + H+ (R00631, EC 1.2.1.3). Catalysed by aldehyde dehydrogenase (NAD+): QEN58_18990.

Name of this pathway: Fatty acid degradation - Vreelandella neptunia MSP3
KEGG pathway half00071
Class: Metabolism > Lipid metabolism

Modules complete in this genome
- beta-Oxidation, acyl-CoA synthesis (M00086)
- beta-Oxidation (M00087)
